# Metabolic pathways - Dietzia psychralcaliphila (part 6 of 8)
KEGG pathway dpc01100
Organism: Dietzia psychralcaliphila (Prokaryotes > Bacteria > Actinomycetota > Dietzia)
Derived from the reference map by orthology, which does not show that the pathway is active here.

[Further reactions]
* 3-Oxopropanoate <=> Acetyl-CoA. 3-Oxopropanoate + CoA + NADP+ <=> Acetyl-CoA + CO2 + NADPH + H+ (R00706, EC 1.2.1.18). Catalysed by malonate-semialdehyde dehydrogenase (acetylating) / methylmalonate-semialdehyde dehydrogenase: A6048_12560.
* Palmitoyl-CoA <=> 3-Dehydrosphinganine. Palmitoyl-CoA + L-Serine <=> 3-Dehydrosphinganine + CoA + CO2 (R01281, EC 2.3.1.50). Catalysed by serine palmitoyltransferase: A6048_04295.
* N-Acylsphingosine <=> Sphingosine. N-Acylsphingosine + H2O <=> Fatty acid + Sphingosine (R01494, EC 3.5.1.23). Catalysed by neutral ceramidase: A6048_01315.
* dTDP-3,4-dioxo-2,6-dideoxy-D-glucose <=> dTDP-3-amino-2,3,6-trideoxy-4-keto-D-glucose. dTDP-3,4-dioxo-2,6-dideoxy-D-glucose + L-Glutamate <=> dTDP-3-amino-2,3,6-trideoxy-4-keto-D-glucose + 2-Oxoglutarate (R06631, EC 2.6.1.-). Catalysed by dTDP-3-amino-2,3,6-trideoxy-4-keto-D-glucose/dTDP-3-amino-3,4,6-trideoxy-alpha-D-glucose/dTDP-2,6-dideoxy-D-kanosamine transaminase: A6048_11425.
* L-Serine <=> Pyruvate. L-Serine <=> Pyruvate + Ammonia (R00220, EC 4.3.1.19). Catalysed by threonine dehydratase: A6048_06485.
* 3-Aminopropanal <=> beta-Alanine. 3-Aminopropanal + NAD+ + H2O <=> beta-Alanine + NADH + H+ (R00904, EC 1.2.1.3). Catalysed by aldehyde dehydrogenase (NAD+): A6048_04870, A6048_12615, A6048_15605.
* 8-Amino-7-(carboxyamino)nonanoate <=> Dethiobiotin. 8-Amino-7-(carboxyamino)nonanoate + ATP <=> Dethiobiotin + ADP + Orthophosphate (R12934, EC 6.3.3.3). Catalysed by dethiobiotin synthetase: A6048_02195.
* L-Histidine <=> Hercynine. L-Histidine + 3 S-Adenosyl-L-methionine + H+ <=> Hercynine + 3 S-Adenosyl-L-homocysteine (R01169, EC 2.1.1.44). Catalysed by L-histidine Nalpha-methyltransferase: A6048_14775.
* 1D-myo-Inositol 3-phosphate <=> myo-Inositol. 1D-myo-Inositol 3-phosphate + H2O <=> myo-Inositol + Orthophosphate (R01187, EC 3.1.3.25). Catalysed by myo-inositol-1(or 4)-monophosphatase: A6048_06845, A6048_07475.
* 1-Acyl-sn-glycerol 3-phosphate <=> Phosphatidate. Phosphatidate + CoA <=> 1-Acyl-sn-glycerol 3-phosphate + Acyl-CoA (R02241, EC 2.3.1.51). Catalysed by 1-acyl-sn-glycerol-3-phosphate acyltransferase: A6048_06270.
* 1,2-Diacyl-sn-glycerol <=> Triacylglycerol. Triacylglycerol + CoA <=> 1,2-Diacyl-sn-glycerol + Acyl-CoA (R02251, EC 2.3.1.20). Catalysed by wax synthase / diacylglycerol O-acyltransferase: A6048_04205, A6048_04700, A6048_05780, A6048_12960; diacylglycerol O-acyltransferase / trehalose O-mycolyltransferase / mycolyltransferase Ag85: A6048_01480.
* dTDP-3-oxo-4,6-dideoxy-D-glucose <=> dTDP-3-amino-3,4,6-trideoxy-D-glucose. dTDP-3-oxo-4,6-dideoxy-D-glucose + L-Glutamate <=> dTDP-3-amino-3,4,6-trideoxy-D-glucose + 2-Oxoglutarate (R06426, EC 2.6.1.106). Catalysed by dTDP-3-amino-2,3,6-trideoxy-4-keto-D-glucose/dTDP-3-amino-3,4,6-trideoxy-alpha-D-glucose/dTDP-2,6-dideoxy-D-kanosamine transaminase: A6048_11425.
* 2,5-Dioxopentanoate <=> 2-Oxoglutarate. 2,5-Dioxopentanoate + NADP+ + H2O <=> 2-Oxoglutarate + NADPH + H+ (R00264, EC 1.2.1.3). Catalysed by aldehyde dehydrogenase (NAD+): A6048_04870, A6048_12615, A6048_15605.
* (S)-1-Pyrroline-5-carboxylate <=> L-Proline. L-Proline + NAD+ <=> (S)-1-Pyrroline-5-carboxylate + NADH + H+ (R01248, EC 1.5.1.2). Catalysed by pyrroline-5-carboxylate reductase: A6048_14285.
* delta-Carotene <=> alpha-Carotene (R06962, EC 5.5.1.19). Catalysed by lycopene beta-cyclase: A6048_08425.
* 1-Acylglycerol <=> Glycerol. 1-Acylglycerol + H2O <=> Glycerol + Fatty acid (R01351, EC 3.1.1.23). Catalysed by acylglycerol lipase: A6048_03580.
* Benzyl alcohol <=> Benzaldehyde. Benzyl alcohol + NAD+ <=> Benzaldehyde + NADH + H+ (R01763, EC 1.1.1.90). Catalysed by aryl-alcohol dehydrogenase: A6048_04865.
* Phosphatidate <=> CDP-diacylglycerol. CTP + Phosphatidate <=> Diphosphate + CDP-diacylglycerol (R01799, EC 2.7.7.41). Catalysed by phosphatidate cytidylyltransferase: A6048_09290.
* L-Arogenate <=> L-Phenylalanine. L-Arogenate <=> L-Phenylalanine + H2O + CO2 (R00691, EC 4.2.1.51). Catalysed by prephenate dehydratase: A6048_01390.
* Sphingosine 1-phosphate <=> Ethanolamine phosphate. Sphingosine 1-phosphate <=> Ethanolamine phosphate + Hexadecenal (R06516, EC 4.1.2.27). Catalysed by sphinganine-1-phosphate aldolase: A6048_08385.
* Starch <=> D-Glucose 1-phosphate. Starch + Orthophosphate <=> Amylose + D-Glucose 1-phosphate (R02111, EC 2.4.1.1). Catalysed by 4-alpha-glucanotransferase: A6048_03860.
* Hexadecanoic acid <=> Palmitoyl-CoA. ATP + Hexadecanoic acid + CoA <=> AMP + Palmitoyl-CoA + Diphosphate (R01280, EC 6.2.1.3). Catalysed by long-chain-fatty-acid---CoA ligase: A6048_01115, A6048_01120, A6048_02055, A6048_03325, A6048_06255, A6048_14325.
* Ubiquinone + NADH + H+ => Ubiquinol + NAD+. Ubiquinone + NADH + H+ + 4 H+ <=> Ubiquinol + NAD+ + 4 H+ (R11945, EC 7.1.1.2). Catalysed by NADH-quinone oxidoreductase subunit A: A6048_01900; NADH-quinone oxidoreductase subunit B: A6048_01895; NADH-quinone oxidoreductase subunit C: A6048_01890; NADH-quinone oxidoreductase subunit D: A6048_01885; NADH-quinone oxidoreductase subunit E: A6048_01880; NADH-quinone oxidoreductase subunit F: A6048_01875; NADH-quinone oxidoreductase subunit G: A6048_01870; NADH-quinone oxidoreductase subunit H: A6048_01865; NADH-quinone oxidoreductase subunit I: A6048_01860; NADH-quinone oxidoreductase subunit J: A6048_01855; NADH-quinone oxidoreductase subunit K: A6048_01850; NADH-quinone oxidoreductase subunit L: A6048_01845; NADH-quinone oxidoreductase subunit M: A6048_01840; NADH-quinone oxidoreductase subunit N: A6048_01835.
* D-Ribose 5-phosphate <=> 5-Phospho-alpha-D-ribose 1-diphosphate. ATP + D-Ribose 5-phosphate <=> AMP + 5-Phospho-alpha-D-ribose 1-diphosphate (R01049, EC 2.7.6.1). Catalysed by ribose-phosphate pyrophosphokinase: A6048_11610.
* D-Ribose 5-phosphate + D-Glyceraldehyde 3-phosphate + L-Glutamine <=> Pyridoxal phosphate. D-Ribose 5-phosphate + D-Glyceraldehyde 3-phosphate + L-Glutamine <=> Pyridoxal phosphate + L-Glutamate + 3 H2O + Orthophosphate (R10089, EC 4.3.3.6). Catalysed by pyridoxal 5'-phosphate synthase pdxS subunit: A6048_08840; pyridoxal 5'-phosphate synthase pdxT subunit: A6048_08830.
* 2-Oxoadipate <=> Glutaryl-CoA. 2-Oxoadipate + CoA + NAD+ <=> Glutaryl-CoA + CO2 + NADH + H+ (R01933, EC 1.2.1.-). Catalysed by dihydrolipoyl dehydrogenase: A6048_14550.
* Malonyl-[acyl-carrier protein] + Hexadecanoyl-[acp] <=> 3-Oxostearoyl-[acp]. Hexadecanoyl-[acp] + Malonyl-[acyl-carrier protein] <=> 3-Oxostearoyl-[acp] + Acyl-carrier protein + CO2 (R07762, EC 2.3.1.179, 2.3.1.-). Catalysed by 3-oxoacyl-[acyl-carrier-protein] synthase II: A6048_11375; fatty acid synthase, bacteria type: A6048_05175.
* 3-Oxostearoyl-[acp] <=> (3R)-3-Hydroxyoctadecanoyl-[acyl-carrier protein]. 3-Oxostearoyl-[acp] + NADPH + H+ <=> (3R)-3-Hydroxyoctadecanoyl-[acyl-carrier protein] + NADP+ (R07763, EC 1.1.1.100, 2.3.1.-). Catalysed by 3-oxoacyl-[acyl-carrier protein] reductase: A6048_03200, A6048_10550, A6048_11395, fabG; fatty acid synthase, bacteria type: A6048_05175.
* (3R)-3-Hydroxyoctadecanoyl-[acyl-carrier protein] <=> (2E)-Octadecenoyl-[acp]. (3R)-3-Hydroxyoctadecanoyl-[acyl-carrier protein] <=> (2E)-Octadecenoyl-[acp] + H2O (R07764, EC 2.3.1.-). Catalysed by 3-hydroxyacyl-[acyl-carrier-protein] dehydratase: A6048_11385; fatty acid synthase, bacteria type: A6048_05175.
* (2E)-Octadecenoyl-[acp] <=> Octadecanoyl-[acyl-carrier protein]. (2E)-Octadecenoyl-[acp] + NADH + H+ <=> Octadecanoyl-[acyl-carrier protein] + NAD+ (R07765, EC 2.3.1.-). Catalysed by fatty acid synthase, bacteria type: A6048_05175.
* Retinol <=> Retinal. Retinol + NAD+ <=> Retinal + NADH + H+ (R02124, EC 1.1.1.1). Catalysed by alcohol dehydrogenase, propanol-preferring: A6048_01100, A6048_13960.
* CoA <=> Acyl-carrier protein. CoA + Apo-[acyl-carrier protein] <=> Adenosine 3',5'-bisphosphate + Acyl-carrier protein (R01625, EC 2.7.8.7). Catalysed by holo-[acyl-carrier protein] synthase: A6048_05180, A6048_11350; enterobactin synthetase component D / holo-[acyl-carrier protein] synthase: A6048_09160.
* Acyl-carrier protein <=> Pantetheine 4'-phosphate. Acyl-carrier protein + H2O <=> Pantetheine 4'-phosphate + Apo-[acyl-carrier protein] (R01623, EC 3.1.4.14). Catalysed by [acyl-carrier-protein] phosphodiesterase: A6048_09165.
* Hexadecanoyl-[acp] <=> Palmitoyl-CoA. Hexadecanoyl-[acp] + CoA <=> Palmitoyl-CoA + Acyl-carrier protein (R10700, EC 2.3.1.-). Catalysed by fatty acid synthase, bacteria type: A6048_05175.
* Acetoacetyl-CoA <=> Acetoacetate. Succinyl-CoA + Acetoacetate <=> Succinate + Acetoacetyl-CoA (R00410, EC 2.8.3.5). Catalysed by 3-oxoacid CoA-transferase subunit A: A6048_05555, A6048_11945; 3-oxoacid CoA-transferase subunit B: A6048_05560, A6048_11940.
* Acetoacetyl-CoA <=> (S)-3-Hydroxybutanoyl-CoA. (S)-3-Hydroxybutanoyl-CoA + NADP+ <=> Acetoacetyl-CoA + NADPH + H+ (R01976, EC 1.1.1.157). Catalysed by 3-hydroxybutyryl-CoA dehydrogenase: A6048_14515.
* (S)-3-Hydroxybutanoyl-CoA <=> (R)-3-Hydroxybutanoyl-CoA (R03276, EC 5.1.2.3). Catalysed by 3-hydroxyacyl-CoA dehydrogenase / enoyl-CoA hydratase / 3-hydroxybutyryl-CoA epimerase: A6048_03870, A6048_17365.
* 3-Oxopropanoate <=> beta-Alanine. beta-Alanine + 2-Oxoglutarate <=> 3-Oxopropanoate + L-Glutamate (R00908, EC 2.6.1.19, 2.6.1.55). Catalysed by 4-aminobutyrate aminotransferase: A6048_02980; taurine---2-oxoglutarate transaminase: A6048_01975.
* Propanoyl-CoA <=> Propanoyl phosphate. Propanoyl-CoA + Orthophosphate <=> Propanoyl phosphate + CoA (R00921, EC 2.3.1.8). Catalysed by phosphate acetyltransferase: A6048_14765.
* Propanoyl-CoA <=> 2-Methylacetoacetyl-CoA. Propanoyl-CoA + Acetyl-CoA <=> CoA + 2-Methylacetoacetyl-CoA (R00927, EC 2.3.1.16). Catalysed by acetyl-CoA acyltransferase: A6048_03220, A6048_03275, A6048_10580, A6048_13135.
* Fumarate <=> L-Aspartate. L-Aspartate <=> Fumarate + Ammonia (R00490, EC 4.3.1.1). Catalysed by aspartate ammonia-lyase: aspA (A6048_16325).
* L-Glutamate <=> L-Glutamine. L-Glutamine + H2O <=> L-Glutamate + Ammonia (R00256, EC 3.5.1.2, 6.3.5.5). Catalysed by glutaminase: A6048_02775, A6048_16770; carbamoyl-phosphate synthase large subunit: carB; carbamoyl-phosphate synthase small subunit: A6048_08655; phosphoribosylformylglycinamidine synthase subunit PurQ / glutaminase: A6048_03625.
* 2-Oxoglutarate <=> L-Glutamate. 2 L-Glutamate + NADP+ <=> L-Glutamine + 2-Oxoglutarate + NADPH + H+ (R00114, EC 1.4.1.13). Catalysed by glutamate synthase (NADPH) large chain: A6048_01225; glutamate synthase (NADPH) small chain: gltD.
* 2-Oxoglutarate <=> L-Glutamate. L-Glutamate + NAD+ + H2O <=> 2-Oxoglutarate + Ammonia + NADH + H+ (R00243, EC 1.4.1.3). Catalysed by glutamate dehydrogenase (NAD(P)+): A6048_02995.
* Glyoxylate <=> Glycolate. Glycolate + Acceptor <=> Glyoxylate + Reduced acceptor (R00476, EC 1.1.99.14). Catalysed by glycolate dehydrogenase FAD-linked subunit: A6048_04305.
* (S)-Lactate <=> Acetate. (S)-Lactate + Oxygen <=> Acetate + CO2 + H2O (R00319, EC 1.13.12.4). Catalysed by lactate 2-monooxygenase: A6048_11480.
* Acetate <=> Acetyl adenylate. ATP + Acetate <=> Diphosphate + Acetyl adenylate (R00316, EC 6.2.1.1). Catalysed by acetyl-CoA synthetase: A6048_02405, A6048_03540, A6048_12565.
* Acetyl adenylate <=> Acetyl-CoA. Acetyl adenylate + CoA <=> AMP + Acetyl-CoA (R00236, EC 6.2.1.1). Catalysed by acetyl-CoA synthetase: A6048_02405, A6048_03540, A6048_12565.
* Acetaldehyde <=> Acetate. Acetaldehyde + NAD+ + H2O <=> Acetate + NADH + H+ (R00710, EC 1.2.1.3). Catalysed by aldehyde dehydrogenase (NAD+): A6048_04870, A6048_12615, A6048_15605.
* Acetaldehyde <=> Acetate. Acetaldehyde + NADP+ + H2O <=> Acetate + NADPH + H+ (R00711, EC 1.2.1.-). Catalysed by aldehyde dehydrogenase: A6048_01165.
* Acetyl phosphate <=> Acetate. Acetyl phosphate + H2O <=> Acetate + Orthophosphate (R00317, EC 3.6.1.7). Catalysed by acylphosphatase: A6048_09445.
* Pyruvate <=> (S)-Lactate. (S)-Lactate + NAD+ <=> Pyruvate + NADH + H+ (R00703, EC 1.1.1.27). Catalysed by L-lactate dehydrogenase: ldh (A6048_04250).
* Pyruvate <=> L-Cysteine. L-Cysteine + H2O <=> Hydrogen sulfide + Pyruvate + Ammonia (R00782, EC 4.4.1.13). Catalysed by cysteine-S-conjugate beta-lyase: A6048_03915.
* L-Cystine <=> Thiocysteine. L-Cystine + H2O <=> Pyruvate + Ammonia + Thiocysteine (R02408, EC 4.4.1.13). Catalysed by cysteine-S-conjugate beta-lyase: A6048_03915.
* D-Alanine <=> D-Alanyl-D-alanine. ATP + 2 D-Alanine <=> ADP + Orthophosphate + D-Alanyl-D-alanine (R01150, EC 6.3.2.4). Catalysed by D-alanine-D-alanine ligase: A6048_09520.
* Pyruvate <=> Mercaptopyruvate. Mercaptopyruvate + Thioredoxin <=> Hydrogen sulfide + Pyruvate + Thioredoxin disulfide (R03105, EC 2.8.1.2). Catalysed by thiosulfate/3-mercaptopyruvate sulfurtransferase: A6048_03710, A6048_12210, A6048_15040.
* Pyruvate <=> Acetate. Pyruvate + Ubiquinone + H2O <=> Acetate + Ubiquinol + CO2 (R03145, EC 1.2.5.1). Catalysed by pyruvate dehydrogenase (quinone): A6048_11600.
* L-Cysteine + [Enzyme]-cysteine <=> [Enzyme]-S-sulfanylcysteine. [Enzyme]-cysteine + L-Cysteine <=> [Enzyme]-S-sulfanylcysteine + L-Alanine (R07460, EC 2.8.1.7). Catalysed by cysteine desulfurase: A6048_09735.
* 3-Sulfino-L-alanine <=> Hypotaurine. 3-Sulfino-L-alanine <=> Hypotaurine + CO2 (R02466, EC 4.1.1.15). Catalysed by glutamate decarboxylase: A6048_05680.
* Taurine <=> L-Cysteate. L-Cysteate <=> Taurine + CO2 (R01682, EC 4.1.1.15). Catalysed by glutamate decarboxylase: A6048_05680.
* Taurine <=> Sulfoacetaldehyde. Taurine + 2-Oxoglutarate <=> Sulfoacetaldehyde + L-Glutamate (R01684, EC 2.6.1.55). Catalysed by taurine---2-oxoglutarate transaminase: A6048_01975.
* Phosphoenolpyruvate <=> Pyruvate. Nucleoside triphosphate + Pyruvate <=> NDP + Phosphoenolpyruvate (R02320, EC 2.7.1.40). Catalysed by pyruvate kinase: A6048_01340, A6048_06895.
* Phosphoenolpyruvate <=> Enolpyruvoyl-2-diphospho-5'-guanosine. Phosphoenolpyruvate + GTP <=> Enolpyruvoyl-2-diphospho-5'-guanosine + Diphosphate (R12646, EC 2.7.7.105). Catalysed by 2-phospho-L-lactate/phosphoenolpyruvate guanylyltransferase: A6048_09530.
* Enolpyruvoyl-2-diphospho-5'-guanosine <=> Dehydro coenzyme F420-0. Enolpyruvoyl-2-diphospho-5'-guanosine + 7,8-Didemethyl-8-hydroxy-5-deazariboflavin <=> GMP + Dehydro coenzyme F420-0 (R12648, EC 2.7.8.28). Catalysed by LPPG:FO 2-phospho-L-lactate transferase: A6048_04615.
* Dehydro coenzyme F420-0 <=> Coenzyme F420-0. Coenzyme F420-0 + FMN <=> Dehydro coenzyme F420-0 + Reduced FMN (R12720, EC 1.3.8.17). Catalysed by dehydro coenzyme F420 reductase / coenzyme F420-0:L-glutamate ligase / coenzyme F420-1:gamma-L-glutamate ligase: A6048_04610.
* 2-Oxoglutarate <=> Succinyl-CoA. 2-Oxoglutarate + CoA + NAD+ <=> Succinyl-CoA + CO2 + NADH + H+ (R08549, EC 1.2.1.105). Catalysed by dihydrolipoyl dehydrogenase: A6048_14550; multifunctional 2-oxoglutarate metabolism enzyme: kgd.
* D-Glutamate <=> D-Glutamine. D-Glutamine + H2O <=> D-Glutamate + Ammonia (R01579, EC 3.5.1.2). Catalysed by glutaminase: A6048_02775, A6048_16770; phosphoribosylformylglycinamidine synthase subunit PurQ / glutaminase: A6048_03625.
* (3S)-Citramalyl-CoA <=> (S)-2-Methylmalate. Succinyl-CoA + (S)-2-Methylmalate <=> Succinate + (3S)-Citramalyl-CoA (R03154, EC 2.8.3.22). Catalysed by itaconate CoA-transferase: A6048_10555.
* Lanosterol <=> 4,4-Dimethyl-5alpha-cholesta-8,14,24-trien-3beta-ol. Lanosterol + 6 Reduced ferredoxin + 6 H+ + 3 Oxygen <=> 4,4-Dimethyl-5alpha-cholesta-8,14,24-trien-3beta-ol + Formate + 6 Oxidized ferredoxin + 4 H2O (R12323, EC 1.14.15.36). Catalysed by sterol 14alpha-demethylase: A6048_12595.
* 2-Methylpropanoyl-CoA <=> 2-Methylprop-2-enoyl-CoA. 2-Methylpropanoyl-CoA + Acceptor <=> 2-Methylprop-2-enoyl-CoA + Reduced acceptor (R02661, EC 1.3.8.5, 1.3.8.7). Catalysed by acyl-CoA dehydrogenase: A6048_02540, A6048_02545, A6048_04910, A6048_10585, A6048_12505, A6048_13125, A6048_15810, A6048_15935; short-chain 2-methylacyl-CoA dehydrogenase: A6048_11965.
* 2-Methylprop-2-enoyl-CoA <=> (S)-3-Hydroxyisobutyryl-CoA. 2-Methylprop-2-enoyl-CoA + H2O <=> (S)-3-Hydroxyisobutyryl-CoA (R04224, EC 4.2.1.17). Catalysed by enoyl-CoA hydratase: A6048_03785; 3-hydroxyacyl-CoA dehydrogenase / enoyl-CoA hydratase / 3-hydroxybutyryl-CoA epimerase: A6048_03870, A6048_17365.
* (S)-3-Hydroxyisobutyrate <=> (S)-Methylmalonate semialdehyde. (S)-3-Hydroxyisobutyrate + NAD+ <=> (S)-Methylmalonate semialdehyde + NADH + H+ (R05066, EC 1.1.1.31). Catalysed by 3-hydroxyisobutyrate dehydrogenase: A6048_12550.
* (S)-Methylmalonate semialdehyde <=> Propanoyl-CoA. (S)-Methylmalonate semialdehyde + CoA + NAD+ <=> Propanoyl-CoA + CO2 + NADH + H+ (R00935, EC 1.2.1.27). Catalysed by malonate-semialdehyde dehydrogenase (acetylating) / methylmalonate-semialdehyde dehydrogenase: A6048_12560.
* (S)-Methylmalonate semialdehyde <=> Methylmalonate. (S)-Methylmalonate semialdehyde + NAD+ + H2O <=> Methylmalonate + NADH + H+ (R03869, EC 1.2.1.3). Catalysed by aldehyde dehydrogenase (NAD+): A6048_04870, A6048_12615, A6048_15605.
* 2-Phenylacetamide <=> Phenylacetic acid. 2-Phenylacetamide + H2O <=> Phenylacetic acid + Ammonia (R02540, EC 3.5.1.4). Catalysed by amidase: A6048_02700, A6048_08005, A6048_11990, A6048_13375.
* Phenylacetic acid <=> Phenylacetaldehyde. Phenylacetaldehyde + NAD+ + H2O <=> Phenylacetic acid + NADH + H+ (R02536, EC 1.2.1.39). Catalysed by phenylacetaldehyde dehydrogenase: A6048_13210.
* 4-Hydroxyphenylacetaldehyde <=> 4-Hydroxyphenylacetate. 4-Hydroxyphenylacetaldehyde + NAD+ + H2O <=> 4-Hydroxyphenylacetate + NADH + H+ (R02695, EC 1.2.1.39). Catalysed by phenylacetaldehyde dehydrogenase: A6048_13210.
* Mandelonitrile <=> Prunasin. Prunasin + H2O <=> Mandelonitrile + D-Glucose (R02558, EC 3.2.1.21). Catalysed by beta-glucosidase: A6048_04995, A6048_11665.
* Prunasin <=> Amygdalin. Prunasin + D-Glucose <=> Amygdalin + H2O (R02985, EC 3.2.1.21). Catalysed by beta-glucosidase: A6048_04995, A6048_11665.
* Quercetin <=> Isoquercitrin. Isoquercitrin + H2O <=> Quercetin + beta-D-Glucose (R13065, EC 3.2.1.21). Catalysed by beta-glucosidase: A6048_04995, A6048_11665.
* Itaconate <=> Itaconyl-CoA. ATP + Itaconate + CoA <=> ADP + Orthophosphate + Itaconyl-CoA (R02404, EC 6.2.1.5). Catalysed by succinyl-CoA synthetase alpha subunit: A6048_12030; succinyl-CoA synthetase beta subunit: A6048_12035.
* Itaconate <=> Itaconyl-CoA. Succinyl-CoA + Itaconate <=> Succinate + Itaconyl-CoA (R02407, EC 2.8.3.-). Catalysed by itaconate CoA-transferase: A6048_10555.
* D-Fructose 6-phosphate <=> D-Fructose 1,6-bisphosphate. Diphosphate + D-Fructose 6-phosphate <=> Orthophosphate + D-Fructose 1,6-bisphosphate (R00764, EC 2.7.1.90). Catalysed by ATP-dependent phosphofructokinase / diphosphate-dependent phosphofructokinase: A6048_09690.
* GTP <=> Guanosine 3'-diphosphate 5'-triphosphate. ATP + GTP <=> AMP + Guanosine 3'-diphosphate 5'-triphosphate (R00429, EC 2.7.6.5). Catalysed by GTP diphosphokinase / guanosine-3',5'-bis(diphosphate) 3'-diphosphatase: A6048_08785.
* Guanosine 3'-diphosphate 5'-triphosphate <=> Guanosine 3',5'-bis(diphosphate). Guanosine 3'-diphosphate 5'-triphosphate + H2O <=> Guanosine 3',5'-bis(diphosphate) + Orthophosphate (R03409, EC 3.6.1.11, 3.6.1.40). Catalysed by exopolyphosphatase / guanosine-5'-triphosphate,3'-diphosphate pyrophosphatase: A6048_11050, A6048_14300.
* Guanosine 3',5'-bis(diphosphate) <=> GDP. Guanosine 3',5'-bis(diphosphate) + H2O <=> GDP + Diphosphate (R00336, EC 3.1.7.2). Catalysed by GTP diphosphokinase / guanosine-3',5'-bis(diphosphate) 3'-diphosphatase: A6048_08785.
* GDP <=> GTP. GTP + Pyruvate <=> GDP + Phosphoenolpyruvate (R00430, EC 2.7.1.40). Catalysed by pyruvate kinase: A6048_01340, A6048_06895.
* Guanosine <=> Guanine. Guanosine + H2O <=> Guanine + D-Ribose (R01677, EC 3.2.2.1). Catalysed by purine nucleosidase: A6048_08265.
* Guanine <=> GMP. GMP + Diphosphate <=> Guanine + 5-Phospho-alpha-D-ribose 1-diphosphate (R01229, EC 2.4.2.8). Catalysed by hypoxanthine phosphoribosyltransferase: A6048_02675.
* Xanthosine <=> Xanthine. Xanthosine + H2O <=> Xanthine + D-Ribose (R02143, EC 3.2.2.1). Catalysed by purine nucleosidase: A6048_08265.
* Xanthine <=> Xanthosine 5'-phosphate. Xanthosine 5'-phosphate + Diphosphate <=> Xanthine + 5-Phospho-alpha-D-ribose 1-diphosphate (R02142, EC 2.4.2.8). Catalysed by hypoxanthine phosphoribosyltransferase: A6048_02675.
* Xanthosine 5'-phosphate <=> Xanthosine. Xanthosine 5'-phosphate + H2O <=> Xanthosine + Orthophosphate (R02719, EC 3.1.3.5). Catalysed by 5'-nucleotidase: A6048_01695, A6048_11645.
* Xanthosine <=> Xanthine. Xanthosine + Orthophosphate <=> Xanthine + alpha-D-Ribose 1-phosphate (R02297, EC 2.4.2.1). Catalysed by purine-nucleoside phosphorylase: A6048_04500.
* dGTP <=> dGMP. dGTP + H2O <=> dGMP + Diphosphate (R01855, EC 3.6.1.-). Catalysed by XTP/dITP diphosphohydrolase: A6048_05095.
* dGTP <=> Deoxyguanosine. dGTP + H2O <=> Deoxyguanosine + Triphosphate (R01856, EC 3.1.5.1). Catalysed by dGTPase: A6048_05855.
* Deoxyguanosine <=> dGMP. dGMP + H2O <=> Deoxyguanosine + Orthophosphate (R01968, EC 3.1.3.5). Catalysed by 5'-nucleotidase: A6048_01695, A6048_11645.
* Deoxyguanosine <=> Guanine. Deoxyguanosine + Orthophosphate <=> Guanine + 2-Deoxy-D-ribose 1-phosphate (R01969, EC 2.4.2.1). Catalysed by purine-nucleoside phosphorylase: A6048_04500.
* Dihydrofolate <=> Folate. Dihydrofolate + NAD+ <=> Folate + NADH + H+ (R02235, EC 1.5.1.3). Catalysed by dihydrofolate reductase: A6048_12115.
* Folate <=> Tetrahydrofolate. Tetrahydrofolate + 2 NAD+ <=> Folate + 2 NADH + 2 H+ (R00937, EC 1.5.1.3). Catalysed by dihydrofolate reductase: A6048_12115.
* Tetrahydrofolate <=> 10-Formyltetrahydrofolate. 10-Formyltetrahydrofolate + H2O <=> Formate + Tetrahydrofolate (R00944, EC 3.5.1.10). Catalysed by formyltetrahydrofolate deformylase: A6048_14475.
* Tetrahydrofolate <=> 10-Formyltetrahydrofolate. L-Methionyl-tRNA + 10-Formyltetrahydrofolate <=> Tetrahydrofolate + N-Formylmethionyl-tRNA (R03940, EC 2.1.2.9). Catalysed by methionyl-tRNA formyltransferase: A6048_08605.
* Tetrahydrofolate <=> 5,10-Methenyltetrahydrofolate. 5'-Phosphoribosylglycinamide + 5,10-Methenyltetrahydrofolate + H2O <=> 5'-Phosphoribosyl-N-formylglycinamide + Tetrahydrofolate (R04326, EC 2.1.2.2). Catalysed by phosphoribosylglycinamide formyltransferase 1: A6048_12020.
* Folate <=> Tetrahydrofolate. Tetrahydrofolate + 2 NADP+ <=> Folate + 2 NADPH + 2 H+ (R00940, EC 1.5.1.3). Catalysed by dihydrofolate reductase: A6048_12115.
* Dihydrofolate <=> Folate. Dihydrofolate + NADP+ <=> Folate + NADPH + H+ (R02236, EC 1.5.1.3). Catalysed by dihydrofolate reductase: A6048_12115.
* L-Methionine <=> Methanethiol. O-Acetyl-L-homoserine + Methanethiol <=> L-Methionine + Acetate (R00651, EC 2.5.1.49). Catalysed by O-acetylhomoserine (thiol)-lyase: A6048_04355.
* Thiosulfate <=> Sulfite. Thiosulfate + Cyanide ion <=> Sulfite + Thiocyanate (R01931, EC 2.8.1.1). Catalysed by thiosulfate/3-mercaptopyruvate sulfurtransferase: A6048_03710, A6048_12210, A6048_15040.
* Adenylyl sulfate <=> P1,P4-Bis(5'-adenosyl)tetraphosphate. Adenylyl sulfate + ATP <=> Sulfate + P1,P4-Bis(5'-adenosyl)tetraphosphate (R01618, EC 2.7.7.53). Catalysed by ATP adenylyltransferase: A6048_08865.
* AMP <=> Adenosine. ATP + Adenosine <=> ADP + AMP (R00185, EC 2.7.1.20). Catalysed by adenosine kinase: A6048_06165.
* Adenosine <=> Adenine. Adenosine + H2O <=> Adenine + D-Ribose (R01245, EC 3.2.2.1). Catalysed by purine nucleosidase: A6048_08265.
* Adenosine <=> Adenine. Adenosine + Orthophosphate <=> Adenine + alpha-D-Ribose 1-phosphate (R01561, EC 2.4.2.1). Catalysed by purine-nucleoside phosphorylase: A6048_04500; purine-nucleoside/S-methyl-5'-thioadenosine phosphorylase / adenosine deaminase: A6048_06400.
* AMP <=> Adenine. AMP + Diphosphate <=> Adenine + 5-Phospho-alpha-D-ribose 1-diphosphate (R00190, EC 2.4.2.7). Catalysed by adenine phosphoribosyltransferase: A6048_08790.
* P1,P4-Bis(5'-adenosyl)tetraphosphate <=> ADP. ADP + ATP <=> Orthophosphate + P1,P4-Bis(5'-adenosyl)tetraphosphate (R00126, EC 2.7.7.53). Catalysed by ATP adenylyltransferase: A6048_08865.
* dATP <=> dADP. dATP + Pyruvate <=> dADP + Phosphoenolpyruvate (R01138, EC 2.7.1.40). Catalysed by pyruvate kinase: A6048_01340, A6048_06895.
* dADP <=> dAMP. ATP + dAMP <=> ADP + dADP (R01547, EC 2.7.4.3). Catalysed by adenylate kinase: A6048_12335.
* dAMP <=> Deoxyadenosine. dAMP + H2O <=> Deoxyadenosine + Orthophosphate (R02088, EC 3.1.3.5). Catalysed by 5'-nucleotidase: A6048_01695, A6048_11645.
* Deoxyadenosine <=> Deoxyinosine. Deoxyadenosine + H2O <=> Deoxyinosine + Ammonia (R02556, EC 3.5.4.4). Catalysed by adenosine deaminase: A6048_00625.
* Deoxyadenosine <=> Adenine. Deoxyadenosine + Orthophosphate <=> Adenine + 2-Deoxy-D-ribose 1-phosphate (R02557, EC 2.4.2.1). Catalysed by purine-nucleoside phosphorylase: A6048_04500.
* Methanesulfonic acid <=> Sulfite. Methanesulfonic acid + Reduced FMN + Oxygen <=> FMN + Sulfite + H2O + Formaldehyde (R10206, EC 1.14.14.34, 1.14.14.5). Catalysed by FMN reductase: A6048_10675; alkanesulfonate monooxygenase: A6048_02825.
* Cob(I)yrinate a,c diamide <=> Adenosyl cobyrinate a,c diamide. Cob(I)yrinate a,c diamide + ATP <=> Adenosyl cobyrinate a,c diamide + Triphosphate (R05220, EC 2.5.1.17). Catalysed by cob(I)alamin adenosyltransferase: A6048_03800; cob(I)alamin adenosyltransferase: A6048_00855.
* 1-(5'-Phosphoribosyl)-5-amino-4-imidazolecarboxamide <=> 5-Amino-4-imidazolecarboxyamide. 1-(5'-Phosphoribosyl)-5-amino-4-imidazolecarboxamide + Diphosphate <=> 5-Amino-4-imidazolecarboxyamide + 5-Phospho-alpha-D-ribose 1-diphosphate (R04378, EC 2.4.2.7). Catalysed by adenine phosphoribosyltransferase: A6048_08790.
* Inosine <=> Hypoxanthine. Inosine + H2O <=> Hypoxanthine + D-Ribose (R01770, EC 3.2.2.1). Catalysed by purine nucleosidase: A6048_08265.
* Hypoxanthine <=> Deoxyinosine. Deoxyinosine + Orthophosphate <=> Hypoxanthine + 2-Deoxy-D-ribose 1-phosphate (R02748, EC 2.4.2.1). Catalysed by purine-nucleoside phosphorylase: A6048_04500.
* IMP <=> Hypoxanthine. IMP + Diphosphate <=> Hypoxanthine + 5-Phospho-alpha-D-ribose 1-diphosphate (R01132, EC 2.4.2.8). Catalysed by hypoxanthine phosphoribosyltransferase: A6048_02675.
* Dimethylallyl diphosphate <=> tRNA containing 6-isopentenyladenosine. Dimethylallyl diphosphate + tRNA adenine <=> Diphosphate + tRNA containing 6-isopentenyladenosine (R01122, EC 2.5.1.75). Catalysed by tRNA dimethylallyltransferase: A6048_09030.
* 3-Methyl-2-oxobutanoic acid <=> L-Valine. L-Valine + Pyruvate <=> 3-Methyl-2-oxobutanoic acid + L-Alanine (R01215, EC 2.6.1.66). Catalysed by alanine-synthesizing transaminase: A6048_15180, A6048_16790.
* D-Fructose 1-phosphate <=> Glycerone phosphate. D-Fructose 1-phosphate <=> Glycerone phosphate + D-Glyceraldehyde (R02568, EC 4.1.2.13). Catalysed by fructose-bisphosphate aldolase, class II: A6048_14965.
* D-Fructose 1-phosphate <=> D-Fructose 1,6-bisphosphate. ATP + D-Fructose 1-phosphate <=> ADP + D-Fructose 1,6-bisphosphate (R13203, EC 2.7.1.56). Catalysed by 1-phosphofructokinase: A6048_16905.
* D-Fructose <=> D-Fructose 1-phosphate. Protein N(pi)-phospho-L-histidine + D-Fructose <=> Protein histidine + D-Fructose 1-phosphate (R03232, EC 2.7.1.202). Catalysed by fructose PTS system EIIBC or EIIC component: A6048_16910.
* beta-D-Glucose <=> beta-D-Glucose 6-phosphate. Polyphosphate + beta-D-Glucose <=> Polyphosphate + beta-D-Glucose 6-phosphate (R02187, EC 2.7.1.63). Catalysed by polyphosphate glucokinase: A6048_07470.
* CTP <=> CMP. CTP + H2O <=> CMP + Diphosphate (R00515, EC 3.6.1.-). Catalysed by nucleoside triphosphate pyrophosphatase: A6048_04545.
* CMP <=> Cytidine. CMP + H2O <=> Cytidine + Orthophosphate (R00511, EC 3.1.3.5). Catalysed by 5'-nucleotidase: A6048_01695, A6048_11645.
* Cytidine <=> Uridine. Cytidine + H2O <=> Uridine + Ammonia (R01878, EC 3.5.4.5). Catalysed by cytidine deaminase: A6048_04455.
* Uracil <=> Cytosine. Cytosine + H2O <=> Uracil + Ammonia (R00974, EC 3.5.4.1). Catalysed by cytosine/creatinine deaminase: A6048_13545.
* CDP <=> CMP. ATP + CMP <=> ADP + CDP (R00512, EC 2.7.4.25). Catalysed by CMP/dCMP kinase: A6048_07230.
* dCTP <=> dUTP. dCTP + H2O <=> dUTP + Ammonia (R02325, EC 3.5.4.13). Catalysed by dCTP deaminase: A6048_15195.
* dUDP <=> dUMP. ATP + dUMP <=> ADP + dUDP (R02098, EC 2.7.4.9). Catalysed by dTMP kinase: A6048_04655.
